tRNA charging in an organism or community that the file does not name
Subsystem of output_orthofinder_from_IAI1 (PaulineGHG/aucomana), a genome-scale metabolic model of an organism or community that the file does not name. It holds 21 reactions and 25 genes.

1. alanyl-tRNA synthetase
   a tRNAAla + ATP + L-alanine → an L-alanyl-[tRNAAla] + diphosphate + AMP  (cytosol)
   Genes: LF82_0058

2. arginyl-tRNA synthetase
   a tRNAArg + L-arginine + ATP → an L-arginyl-[tRNAArg] + diphosphate + AMP  (cytosol)
   Genes: LF82_0128

3. asparaginyl tRNA synthetase
   tRNAAsn + ATP + L-asparagine → an L-asparaginyl-[tRNAAsn] + diphosphate + AMP  (cytosol)
   Genes: LF82_0168

4. aspartyl-tRNA synthetase
   ATP + tRNAasp + L-aspartate → an L-aspartyl-[tRNAasp] + diphosphate + AMP  (cytosol)
   Genes: LF82_0175

5. cysteinyl-tRNA synthetase
   a tRNACys + ATP + L-cysteine → an L-cysteinyl-[tRNACys] + diphosphate + AMP  (cytosol)
   Genes: LF82_0423

6. glutamyl-tRNA synthetase
   ATP + a tRNAglu + L-glutamate → an L-glutamyl-[tRNAGlu] + diphosphate + AMP  (cytosol)
   Genes: (LF82_0856) or (LF82_0888)

7. glutamyl-tRNA synthetase
   a tRNAGln + ATP + L-glutamine → an L-glutaminyl-[tRNAGln] + diphosphate + AMP  (cytosol)
   Genes: LF82_0856

8. glycine tRNA synthetase
   a tRNAGly + glycine + ATP → a glycyl-[tRNAGly] + diphosphate + AMP  (cytosol)
   Genes: (LF82_0893) or (LF82_0892)

9. histidyl tRNA synthetase
   a tRNAHis + ATP + L-histidine → an L-histidyl-[tRNAHis] + diphosphate + AMP  (cytosol)
   Genes: LF82_1011

10. isoleucyl-tRNA synthetase
   a tRNAIle + L-isoleucine + ATP → an L-isoleucyl-[tRNAIle] + diphosphate + AMP  (cytosol)
   Genes: (LF82_2269) or (LF82_1096)

11. leucyl-tRNA synthetase
   a tRNALeu + ATP + L-leucine → an L-leucyl-[tRNALeu] + diphosphate + AMP  (cytosol)
   Genes: LF82_1186

12. lysyl-tRNA synthetase
   L-lysine + ATP + a tRNALys → an L-lysyl-[tRNALys] + diphosphate + AMP  (cytosol)
   Genes: (LF82_1243) or (LF82_1245) or (LF82_1693)

13. methionyl-tRNA synthetase
   elongator tRNAMet + ATP + L-methionine → an L-methionyl-[elongator tRNAMet] + diphosphate + AMP  (cytosol)
   Genes: LF82_1322

14. phenylalanine tRNA synthetase
   ATP + a tRNAPhe + L-phenylalanine → an L-phenylalanyl-[tRNAPhe] + diphosphate + AMP  (cytosol)
   Genes: (LF82_1638) or (LF82_1639)

15. prolyl-tRNA synthetase
   a tRNAPro + L-proline + ATP → an L-prolyl-[tRNAPro] + diphosphate + AMP  (cytosol)
   Genes: LF82_1734

16. methionyl-tRNA synthetase
   initiator tRNAMet + L-methionine + ATP → an L-methionyl-[initiator tRNAMet] + diphosphate + AMP  (cytosol)
   Genes: LF82_1322

17. seryl-tRNA synthetase, also charges selenocysteinyl-tRNA with serine
   a tRNAser + L-serine + ATP → an L-seryl-[tRNAser] + diphosphate + AMP  (cytosol)
   Genes: LF82_2118

18. threonyl-tRNA synthetase
   a tRNAThr + L-threonine + ATP → an L-threonyl-[tRNAThr] + diphosphate + AMP  (cytosol)
   Genes: LF82_2262

19. tryptophanyl-tRNA synthetase
   a tRNATrp + ATP + L-tryptophan → AMP + diphosphate + an L-tryptophanyl-[tRNATrp]  (cytosol)
   Genes: LF82_2316

20. tyrosyl-tRNA synthetase
   a tRNATyr + L-tyrosine + ATP → an L-tyrosyl-[tRNATyr] + diphosphate + AMP  (cytosol)
   Genes: LF82_2342

21. valyl-tRNA synthetase
   a tRNAVal + L-valine + ATP → an L-valyl-[tRNAVal] + diphosphate + AMP  (cytosol)
   Genes: LF82_2407